AGORA2 Streptococcus agalactiae GB00264: Tetrahydrobiopterin metabolism
Organism: Streptococcus agalactiae GB00264
4 reactions and 4 genes.

1. GTP Cyclohydrolase I, EC 3.5.4.16
   GTP + H2O → 7,8-dihydroneopterin 3-triphosphate(4-) + Formate + H+  (cytosol)
   Genes: 1154913.3.882_1.peg
   Rhea 17476; KEGG R00424; MetaNetX MNXR100453

2. Tetrahydrobiopterin-4A-Carbinolamine Dehydratase
   4a-hydroxytetrahydrobiopterin → 6,7-dihydrobiopterin + H2O  (cytosol)
   Genes: WP_000403401.1
   MetaNetX MNXR104802

3. 6, 7-Dihydropteridine Reductase, EC 1.5.1.34
   6,7-dihydrobiopterin + H+ + NADH → NAD+ + 5,6,7,8-tetrahydrobiopterin  (cytosol)
   Genes: SAG0322_RS117145 or SAG0322_RS112070
   MetaNetX MNXR97436

4. NADPH:6, 7-Dihydropteridine Oxidoreductase Ec:1.5.1.34
   6,7-dihydrobiopterin + H+ + NADPH → NADP+ + 5,6,7,8-tetrahydrobiopterin  (cytosol)
   Genes: SAG0322_RS112070 or SAG0322_RS117145
   MetaNetX MNXR105334

Genes: SAG0322_RS117145, SAG0322_RS112070, 1154913.3.882_1.peg, WP_000403401.1